D-Glutamine and D-glutamate metabolism in Bacillus subtilis subsp. subtilis str. BSP1
Subsystem of Path2Models BMID000000142751, a genome-scale metabolic model of Bacillus subtilis subsp. subtilis str. BSP1. It holds 7 reactions and 13 genes.
The model assigns no subsystems; reactions are grouped by the KEGG pathway of their KEGG reaction, so a group may be only a fragment of its pathway. Arrows are two-way because the pipeline did not curate directions.

reaction | equation | compartment | EC | gene rule | PMID
MNXR32746_i: L-Glutamine amidohydrolase | H2O + L-glutamine zwitterion ⇌ NH4(+) + L-glutamate | intracellular | 1.4.1.13, 1.4.7.1, 3.5.1.2, 3.5.1.38, 4.3.3.6, 6.3.5.4, 6.3.5.5 | A7A1_0544 or A7A1_3239 or A7A1_3335 | -
MNXR32818_i: L-glutamate:NAD+ oxidoreductase (deaminating) | H2O + NAD(+) + L-glutamate ⇌ H(+) + NADH(2-) + NH4(+) + 2-oxoglutarate | intracellular | 1.4.1.2, 1.4.1.3, 1.4.1.4 | A7A1_0198 or A7A1_2985 or A7A1_2426 or A7A1_2427 or A7A1_2926 or A7A1_3770 | -
MNXR33333_i: L-Glutamate:NADP+ oxidoreductase (deaminating) | H2O + NADP(+) + L-glutamate ⇌ H(+) + NH4(+) + 2-oxoglutarate + NADPH | intracellular | 1.4.1.13, 1.4.1.2, 1.4.1.3, 1.4.1.4 | A7A1_0198 or A7A1_2426 or A7A1_2427 or A7A1_2926 or A7A1_2985 or A7A1_3770 | -
MNXR6613_i: D-Glutamine amidohydrolase | NH4(+) + D-glutamate ⇌ D-glutamine + H2O | intracellular | 3.5.1.2, 3.5.1.35, 3.5.1.38 | A7A1_0544 or A7A1_3239 | -
MNXR31606_i: glutamate racemase | L-glutamate ⇌ D-glutamate | intracellular | 5.1.1.3 | A7A1_0785 or A7A1_1582 | -
MNXR5205_i: UDP-N-acetylmuramoyl-L-alanine:D-glutamate ligase(ADP-forming) | H(+) + ADP + phosphate + UDP-N-acetylmuramoyl-L-alanyl-D-glutamate(4-) ⇌ UDP-N-acetylmuramoyl-L-alaninate(3-) + ATP + D-glutamate | intracellular | 6.3.2.9 | A7A1_0506 | -
MNXR55986_i: UDP-N-acetylmuramate:L-alanine ligase (ADP-forming) | H(+) + UDP-N-acetylmuramoyl-L-alaninate(3-) + ADP + phosphate ⇌ ATP + L-alanine zwitterion + UDP-N-acetyl-alpha-D-muramate | intracellular | 6.3.2.8 | A7A1_1695 | -

Genes: A7A1_0198, A7A1_2985, A7A1_2426, A7A1_2427, A7A1_2926, A7A1_3770, A7A1_0544, A7A1_3239, A7A1_3335, A7A1_1695, A7A1_0506, A7A1_0785, A7A1_1582